Steroid degradation in Nitrosococcus oceani (strain ATCC 19707 / NCIMB 11848)
Subsystem of Path2Models BMID000000140901, a genome-scale metabolic model of Nitrosococcus oceani (strain ATCC 19707 / NCIMB 11848). It holds 7 reactions and 1 gene.
The model assigns no subsystems; reactions are grouped by the KEGG pathway of their KEGG reaction, so a group may be only a fragment of its pathway. Arrows are two-way because the pipeline did not curate directions.

1. 4,5:9,10-diseco-3-hydroxy-5,9,17-trioxoandrosta-1(10),2-diene-4-oate hydrolase ( (2Z,4Z)-2-hydroxyhexa-2,4-dienoate-forming), EC 3.7.1.17
   H2O + 3-Hydroxy-5,9,17-trioxo-4,5:9,10-disecoandrosta-1(10),2-dien-4-oate <-> H(+) + 2-Hydroxy-cis-hex-2,4-dienoate + 9,17-dioxo-1,2,3,4,10,19-hexanorandrostan-5-oate  (intracellular)
   KEGG R09883

2. 3,4-Dihydroxy-9,10-secoandrosta-1,3,5(10)-triene-9,17-dione:oxygen 4,5-oxidoreductase (decyclizing), EC 1.13.11.25
   H(+) + 3-Hydroxy-5,9,17-trioxo-4,5:9,10-disecoandrosta-1(10),2-dien-4-oate <-> 3,4-dihydroxy-9,10-secoandrosta-1,3,5(10)-triene-9,17-dione + dioxygen  (intracellular)
   KEGG R04597

3. 3-hydroxy-9,10-secoandrosta-1,3,5(10)-triene-9,17-dione,FMNH2:oxygen oxidoreductase, EC 1.14.14.12
   H(+) + H2O + 3,4-dihydroxy-9,10-secoandrosta-1,3,5(10)-triene-9,17-dione + flavin mononucleotide <-> FMNH2 + dioxygen + 3-hydroxy-9,10-secoandrosta-1,3,5(10)-triene-9,17-dione  (intracellular)
   KEGG R09819

4. R09885
   3-hydroxy-9,10-secoandrosta-1,3,5(10)-triene-9,17-dione <-> 9alpha-hydroxyandrosta-1,4-diene-3,17-dione  (intracellular)
   KEGG R09885

5. androsta-1,4-diene-3,17-dione,NADH:oxygen oxidoreductase (9alpha-hydroxylating), EC 1.14.13.142
   H2O + 9alpha-hydroxyandrosta-1,4-diene-3,17-dione + NAD(+) <-> H(+) + NADH(2-) + androsta-1,4-diene-3,17-dione + dioxygen  (intracellular)
   KEGG R09860

6. androstenedione:acceptor Delta1-oxidoreductase, EC 1.3.99.4
   androstenedione + an oxidized electron acceptor <-> AH2 + androsta-1,4-diene-3,17-dione  (intracellular)
   KEGG R09884

7. 5-androstene-3,17-dione delta5-delta4-isomerase, EC 5.3.3.1
   androstenedione <-> 5-androstene-3,17-dione  (intracellular)
   Genes: MetaCyc_GCI3_2201_MONOMER
   KEGG R09955